A KEGG organism pathway
Organism: Planococcus shenhongbingii (Prokaryotes > Bacteria > Bacilli > Planococcus)
Genes are placed on KEGG's reference pathway by orthology. The organism may not use every step.
Only part of this genome's gene assignments is listed here. (part 5 of 7)

Further reactions:
  3-Ureidopropionate <=> beta-Alanine. 3-Ureidopropionate + H2O <=> beta-Alanine + CO2 + Ammonia (R00905, EC 3.5.1.6). Catalysed by beta-ureidopropionase / N-carbamoyl-L-amino-acid hydrolase: QWY16_03905, QWY16_14130.
  (R)-3-Ureidoisobutyrate <=> (R)-3-Amino-2-methylpropanoate. (R)-3-Ureidoisobutyrate + H2O <=> (R)-3-Amino-2-methylpropanoate + CO2 + Ammonia (R04666, EC 3.5.1.6). Catalysed by beta-ureidopropionase / N-carbamoyl-L-amino-acid hydrolase: QWY16_03905, QWY16_14130.
  N-Formimino-L-glutamate <=> L-Glutamate. N-Formimino-L-glutamate + H2O <=> L-Glutamate + Formamide (R02285, EC 3.5.3.8). Catalysed by formiminoglutamase: hutG (QWY16_03490).
  L-Threonine <=> 2-Oxobutanoate. L-Threonine <=> 2-Oxobutanoate + Ammonia (R00996, EC 4.3.1.19). Catalysed by threonine dehydratase: ilvA.
  7,8-Dihydroneopterin 3'-triphosphate <=> 6-Pyruvoyltetrahydropterin. 7,8-Dihydroneopterin 3'-triphosphate <=> 6-Pyruvoyltetrahydropterin + Triphosphate (R04286, EC 4.2.3.12). Catalysed by 6-pyruvoyltetrahydropterin/6-carboxytetrahydropterin synthase: queD.
  Ammonia <=> L-Glutamine. ATP + L-Glutamate + Ammonia <=> ADP + Orthophosphate + L-Glutamine (R00253, EC 6.3.1.2). Catalysed by glutamine synthetase: glnA (QWY16_12490).
  (2R)-3-Sulfolactate <=> 3-Sulfopyruvate. (2R)-3-Sulfolactate + NAD+ <=> 3-Sulfopyruvate + NADH + H+ (R07136, EC 1.1.1.37). Catalysed by malate dehydrogenase: mdh.
  L-Arginine <=> L-Ornithine + Urea. L-Arginine + H2O <=> L-Ornithine + Urea (R00551, EC 3.5.3.1). Catalysed by arginase: rocF (QWY16_00925).
  D-Mannonate <=> 2-Dehydro-3-deoxy-D-gluconate. D-Mannonate <=> 2-Dehydro-3-deoxy-D-gluconate + H2O (R05606, EC 4.2.1.8). Catalysed by mannonate dehydratase: uxuA (QWY16_03135).
  Propanoyl-CoA <=> Propenoyl-CoA. Electron-transferring flavoprotein + Propanoyl-CoA <=> Reduced electron-transferring flavoprotein + Propenoyl-CoA (R04432, EC 1.3.8.1). Catalysed by butyryl-CoA dehydrogenase: QWY16_15560.
  3-Oxopropanoate <=> Acetyl-CoA. 3-Oxopropanoate + CoA + NAD+ <=> Acetyl-CoA + CO2 + NADH + H+ (R00705, EC 1.2.1.18, 1.2.1.27). Catalysed by malonate-semialdehyde dehydrogenase (acetylating) / methylmalonate-semialdehyde dehydrogenase: QWY16_04350.
  3-Oxopropanoate <=> Acetyl-CoA. 3-Oxopropanoate + CoA + NADP+ <=> Acetyl-CoA + CO2 + NADPH + H+ (R00706, EC 1.2.1.18). Catalysed by malonate-semialdehyde dehydrogenase (acetylating) / methylmalonate-semialdehyde dehydrogenase: QWY16_04350.
  O-Phospho-L-homoserine <=> L-Threonine. O-Phospho-L-homoserine + H2O <=> L-Threonine + Orthophosphate (R01466, EC 4.2.3.1). Catalysed by threonine synthase: thrC (QWY16_14155), QWY16_19090.
  p-Cumate <=> cis-2,3-Dihydroxy-2,3-dihydro-p-cumate. p-Cumate + Oxygen + NADH + H+ <=> cis-2,3-Dihydroxy-2,3-dihydro-p-cumate + NAD+ (R05247, EC 1.14.12.25). Catalysed by p-cumate 2,3-dioxygenase subunit alpha: QWY16_07620; p-cumate 2,3-dioxygenase subunit beta: QWY16_07625.
  Ascorbate <=> L-Ascorbate 6-phosphate. Protein N(pi)-phospho-L-histidine + Ascorbate <=> Protein histidine + L-Ascorbate 6-phosphate (R07671, EC 2.7.1.194). Catalysed by ascorbate PTS system EIIB component: QWY16_04545.
  Acetoacetate <=> (R)-3-Hydroxybutanoate. (R)-3-Hydroxybutanoate + NAD+ <=> Acetoacetate + NADH + H+ (R01361, EC 1.1.1.30). Catalysed by 3-hydroxybutyrate dehydrogenase: QWY16_04900, QWY16_18955.
  3-Aminopropanal <=> beta-Alanine. 3-Aminopropanal + NAD+ + H2O <=> beta-Alanine + NADH + H+ (R00904, EC 1.2.1.3). Catalysed by aldehyde dehydrogenase (NAD+): QWY16_13645.
  D-Glucose 1-phosphate <=> dTDP-glucose. dTTP + D-Glucose 1-phosphate <=> Diphosphate + dTDP-glucose (R02328, EC 2.7.7.24). Catalysed by glucose-1-phosphate thymidylyltransferase: QWY16_15095.
  Decaprenol phosphate + UDP-N-acetyl-D-glucosamine <=> GlcNAc-pyrophosphoryldecaprenol. UDP-N-acetyl-D-glucosamine + Decaprenol phosphate <=> UMP + GlcNAc-pyrophosphoryldecaprenol (R12075, EC 2.7.8.35). Catalysed by UDP-GlcNAc:undecaprenyl-phosphate/decaprenyl-phosphate GlcNAc-1-phosphate transferase: QWY16_14050.
  1D-myo-Inositol 3-phosphate <=> myo-Inositol. 1D-myo-Inositol 3-phosphate + H2O <=> myo-Inositol + Orthophosphate (R01187, EC 3.1.3.25). Catalysed by myo-inositol-1(or 4)-monophosphatase: QWY16_13360.
  N4-Acetylaminobutanal <=> 4-Acetamidobutanoate. N4-Acetylaminobutanal + NAD+ + H2O <=> 4-Acetamidobutanoate + NADH + H+ (R05050, EC 1.2.1.3). Catalysed by aldehyde dehydrogenase (NAD+): QWY16_13645.
  1-Acyl-sn-glycerol 3-phosphate <=> Phosphatidate. Phosphatidate + CoA <=> 1-Acyl-sn-glycerol 3-phosphate + Acyl-CoA (R02241, EC 2.3.1.51). Catalysed by 1-acyl-sn-glycerol-3-phosphate acyltransferase: QWY16_11560, QWY16_12115.
  [Lipoyl-carrier protein E2]-N6-octanoyl-L-lysine <=> Enzyme N6-(dihydrolipoyl)lysine. [Lipoyl-carrier protein E2]-N6-octanoyl-L-lysine + [Fe-S] cluster scaffold protein carrying a [4Fe-4S]2+ cluster + 2 S-Adenosyl-L-methionine + 2 Reduced [2Fe-2S] ferredoxin + 8 H+ <=> Enzyme N6-(dihydrolipoyl)lysine + [Fe-S] cluster scaffold protein + 2 Hydrogen sulfide + 4 Fe2+ + 2 L-Methionine + 2 5'-Deoxyadenosine + 2 Oxidized [2Fe-2S] ferredoxin (R12423, EC 2.8.1.8). Catalysed by lipoyl synthase: lipA.
  2,5-Dioxopentanoate <=> 2-Oxoglutarate. 2,5-Dioxopentanoate + NADP+ + H2O <=> 2-Oxoglutarate + NADPH + H+ (R00264, EC 1.2.1.3). Catalysed by aldehyde dehydrogenase (NAD+): QWY16_13645.
  Succinate semialdehyde <=> Succinate. Succinate semialdehyde + NAD+ + H2O <=> Succinate + NADH + H+ (R00713, EC 1.2.1.16). Catalysed by succinate-semialdehyde dehydrogenase / glutarate-semialdehyde dehydrogenase: QWY16_14145.
  Succinate semialdehyde <=> Succinate. Succinate semialdehyde + NADP+ + H2O <=> Succinate + NADPH + H+ (R00714, EC 1.2.1.16, 1.2.1.79). Catalysed by succinate-semialdehyde dehydrogenase / glutarate-semialdehyde dehydrogenase: QWY16_14145.
  alpha-D-Glucose 6-phosphate <=> D-Glucose 1-phosphate. D-Glucose 1-phosphate <=> alpha-D-Glucose 6-phosphate (R00959, EC 5.4.2.2). Catalysed by phosphoglucomutase: QWY16_05675.
  Benzyl alcohol <=> Benzaldehyde. Benzyl alcohol + NAD+ <=> Benzaldehyde + NADH + H+ (R01763, EC 1.1.1.90). Catalysed by aryl-alcohol dehydrogenase: QWY16_11125.
  L-Ornithine <=> D-Ornithine (R00672, EC 5.1.1.10). Catalysed by amino-acid racemase: QWY16_16305.
  L-Arogenate <=> L-Phenylalanine. L-Arogenate <=> L-Phenylalanine + H2O + CO2 (R00691, EC 4.2.1.51). Catalysed by prephenate dehydratase: pheA.
  L-Glutamate 5-semialdehyde <=> L-Glutamate. L-Glutamate 5-semialdehyde + NADP+ + H2O <=> L-Glutamate + NADPH + H+ (R13148, EC 1.2.1.88). Catalysed by 1-pyrroline-5-carboxylate dehydrogenase: pruA (QWY16_06510).
  Betaine aldehyde <=> Betaine. Betaine aldehyde + NAD+ + H2O <=> Betaine + NADH + 2 H+ (R02565, EC 1.2.1.8). Catalysed by betaine-aldehyde dehydrogenase: QWY16_04195.
  Betaine aldehyde <=> Betaine. Betaine aldehyde + NADP+ + H2O <=> Betaine + NADPH + 2 H+ (R02566, EC 1.2.1.8). Catalysed by betaine-aldehyde dehydrogenase: QWY16_04195.
  UDP-N-acetyl-alpha-D-glucosamine <=> UDP-N-acetyl-D-mannosamine (R00420, EC 5.1.3.14). Catalysed by UDP-N-acetylglucosamine 2-epimerase (non-hydrolysing): wecB (QWY16_15445).
  Hexadecanoic acid <=> Palmitoyl-CoA. ATP + Hexadecanoic acid + CoA <=> AMP + Palmitoyl-CoA + Diphosphate (R01280, EC 6.2.1.3). Catalysed by long-chain-fatty-acid---CoA ligase: QWY16_03085, QWY16_05925, QWY16_07450.
  D-Ribose 5-phosphate <=> 5-Phospho-alpha-D-ribose 1-diphosphate. ATP + D-Ribose 5-phosphate <=> AMP + 5-Phospho-alpha-D-ribose 1-diphosphate (R01049, EC 2.7.6.1). Catalysed by ribose-phosphate pyrophosphokinase: QWY16_00265, QWY16_17540.
  D-Ribose 5-phosphate + D-Glyceraldehyde 3-phosphate + L-Glutamine <=> Pyridoxal phosphate. D-Ribose 5-phosphate + D-Glyceraldehyde 3-phosphate + L-Glutamine <=> Pyridoxal phosphate + L-Glutamate + 3 H2O + Orthophosphate (R10089, EC 4.3.3.6). Catalysed by pyridoxal 5'-phosphate synthase pdxS subunit: pdxS (QWY16_00070); pyridoxal 5'-phosphate synthase pdxT subunit: pdxT (QWY16_00075).
  2-Oxoadipate <=> Glutaryl-CoA. 2-Oxoadipate + CoA + NAD+ <=> Glutaryl-CoA + CO2 + NADH + H+ (R01933, EC 1.2.1.-). Catalysed by dihydrolipoyl dehydrogenase: lpdA; 2-oxoglutarate dehydrogenase E2 component (dihydrolipoamide succinyltransferase): odhB.
  Presqualene diphosphate <=> 4,4'-Diapophytoene. Presqualene diphosphate <=> 4,4'-Diapophytoene + Diphosphate (R09793, EC 2.5.1.96). Catalysed by 4,4'-diapophytoene synthase: QWY16_03920.
  Malonyl-[acyl-carrier protein] + Hexadecanoyl-[acp] <=> 3-Oxostearoyl-[acp]. Hexadecanoyl-[acp] + Malonyl-[acyl-carrier protein] <=> 3-Oxostearoyl-[acp] + Acyl-carrier protein + CO2 (R07762, EC 2.3.1.179). Catalysed by 3-oxoacyl-[acyl-carrier-protein] synthase II: fabF.
  3-Oxostearoyl-[acp] <=> (3R)-3-Hydroxyoctadecanoyl-[acyl-carrier protein]. 3-Oxostearoyl-[acp] + NADPH + H+ <=> (3R)-3-Hydroxyoctadecanoyl-[acyl-carrier protein] + NADP+ (R07763, EC 1.1.1.100). Catalysed by 3-oxoacyl-[acyl-carrier protein] reductase: QWY16_01960, QWY16_03200, QWY16_04610, QWY16_12595, fabG.
  (3R)-3-Hydroxyoctadecanoyl-[acyl-carrier protein] <=> (2E)-Octadecenoyl-[acp]. (3R)-3-Hydroxyoctadecanoyl-[acyl-carrier protein] <=> (2E)-Octadecenoyl-[acp] + H2O (R07764, EC 2.3.1.-, 4.2.1.-). Catalysed by 3-hydroxyacyl-[acyl-carrier-protein] dehydratase: fabZ.
  (2E)-Octadecenoyl-[acp] <=> Octadecanoyl-[acyl-carrier protein]. (2E)-Octadecenoyl-[acp] + NADH + H+ <=> Octadecanoyl-[acyl-carrier protein] + NAD+ (R07765, EC 1.3.1.9). Catalysed by enoyl-[acyl-carrier protein] reductase I: fabI.
  Octanoic acid <=> [Lipoyl-carrier protein E2]-N6-octanoyl-L-lysine. ATP + Octanoic acid + Lipoyl-carrier protein E2 <=> [Lipoyl-carrier protein E2]-N6-octanoyl-L-lysine + AMP + Diphosphate (R12429, EC 6.3.1.20). Catalysed by lipoate---protein ligase: QWY16_05900.
  Retinol <=> Retinal. Retinol + NAD+ <=> Retinal + NADH + H+ (R02124, EC 1.1.1.1). Catalysed by alcohol dehydrogenase: QWY16_04450; S-(hydroxymethyl)glutathione dehydrogenase / alcohol dehydrogenase: QWY16_15955; alcohol dehydrogenase, propanol-preferring: QWY16_04450, QWY16_19140.
  CoA <=> Acyl-carrier protein. CoA + Apo-[acyl-carrier protein] <=> Adenosine 3',5'-bisphosphate + Acyl-carrier protein (R01625, EC 2.7.8.7). Catalysed by holo-[acyl-carrier protein] synthase: acpS (QWY16_02705).
  Hexadecanoyl-[acp] <=> Hexadecenoyl-[acyl-carrier protein]. Hexadecanoyl-[acp] + 2 Reduced ferredoxin + Oxygen + 2 H+ <=> Hexadecenoyl-[acyl-carrier protein] + 2 Oxidized ferredoxin + 2 H2O (R08161, EC 1.14.19.2). Catalysed by acyl-[acyl-carrier protein] desaturase: QWY16_09515.
  Acetoacetyl-CoA <=> Acetoacetate. Succinyl-CoA + Acetoacetate <=> Succinate + Acetoacetyl-CoA (R00410, EC 2.8.3.5). Catalysed by 3-oxoacid CoA-transferase subunit A: QWY16_06800, QWY16_18345; 3-oxoacid CoA-transferase subunit B: QWY16_06805, QWY16_18350.
  Acetoacetyl-CoA <=> (S)-3-Hydroxybutanoyl-CoA. (S)-3-Hydroxybutanoyl-CoA + NADP+ <=> Acetoacetyl-CoA + NADPH + H+ (R01976, EC 1.1.1.157). Catalysed by 3-hydroxybutyryl-CoA dehydrogenase: QWY16_01780, QWY16_07610, QWY16_15570.
  Propanoyl-CoA <=> 2-Methylacetoacetyl-CoA. Propanoyl-CoA + Acetyl-CoA <=> CoA + 2-Methylacetoacetyl-CoA (R00927, EC 2.3.1.16). Catalysed by acetyl-CoA acyltransferase: QWY16_02365, QWY16_06235.
  Propanoyl-CoA <=> Enzyme N6-(S-propyldihydrolipoyl)lysine. Propanoyl-CoA + Enzyme N6-(dihydrolipoyl)lysine <=> CoA + Enzyme N6-(S-propyldihydrolipoyl)lysine (R10998, EC 2.3.1.168). Catalysed by 2-oxoisovalerate dehydrogenase E2 component (dihydrolipoyl transacylase): QWY16_08685.
  L-Glutamate <=> L-Glutamine. L-Glutamine + H2O <=> L-Glutamate + Ammonia (R00256, EC 3.5.1.2, 6.3.5.5). Catalysed by glutaminase: QWY16_16215; carbamoyl-phosphate synthase large subunit: QWY16_00305, carB; carbamoyl-phosphate synthase small subunit: QWY16_00310, QWY16_13050; phosphoribosylformylglycinamidine synthase subunit PurQ / glutaminase: purQ.
  2-Oxoglutaramate <=> 2-Oxoglutarate. 2-Oxoglutaramate + H2O <=> 2-Oxoglutarate + Ammonia (R00269, EC 3.5.1.3). Catalysed by omega-amidase: QWY16_16845.
  L-Glutamate <=> D-Glutamate (R00260, EC 5.1.1.3). Catalysed by glutamate racemase: racE (QWY16_07520).
  2-Oxoglutarate <=> L-Glutamate. 2 L-Glutamate + NADP+ <=> L-Glutamine + 2-Oxoglutarate + NADPH + H+ (R00114, EC 1.4.1.13). Catalysed by glutamate synthase (NADPH) large chain: gltB; glutamate synthase (NADPH) small chain: QWY16_17000.
  L-Glutamate <=> (S)-1-Pyrroline-5-carboxylate. (S)-1-Pyrroline-5-carboxylate + NAD+ + 2 H2O <=> L-Glutamate + NADH + H+ (R00707, EC 1.2.1.88). Catalysed by 1-pyrroline-5-carboxylate dehydrogenase: pruA.
  2-Oxoglutarate <=> L-Glutamate. L-Glutamate + NAD+ + H2O <=> 2-Oxoglutarate + Ammonia + NADH + H+ (R00243, EC 1.4.1.2). Catalysed by glutamate dehydrogenase: QWY16_06520.
  (4R)-4-Hydroxy-2-oxoglutarate <=> L-erythro-4-Hydroxyglutamate. L-erythro-4-Hydroxyglutamate + 2-Oxoglutarate <=> (4R)-4-Hydroxy-2-oxoglutarate + L-Glutamate (R05052, EC 2.6.1.1). Catalysed by aspartate aminotransferase: QWY16_11915.
  L-erythro-4-Hydroxyglutamate <=> L-1-Pyrroline-3-hydroxy-5-carboxylate. L-1-Pyrroline-3-hydroxy-5-carboxylate + NAD+ + 2 H2O <=> L-erythro-4-Hydroxyglutamate + NADH + H+ (R04444, EC 1.2.1.88). Catalysed by 1-pyrroline-5-carboxylate dehydrogenase: pruA.
  L-erythro-4-Hydroxyglutamate <=> L-1-Pyrroline-3-hydroxy-5-carboxylate. L-1-Pyrroline-3-hydroxy-5-carboxylate + NADP+ + 2 H2O <=> L-erythro-4-Hydroxyglutamate + NADPH + H+ (R04445, EC 1.2.1.88). Catalysed by 1-pyrroline-5-carboxylate dehydrogenase: pruA.
  L-erythro-4-Hydroxyglutamate <=> L-4-Hydroxyglutamate semialdehyde. L-erythro-4-Hydroxyglutamate + NADH + H+ <=> L-4-Hydroxyglutamate semialdehyde + NAD+ + H2O (R05051, EC 1.2.1.88). Catalysed by 1-pyrroline-5-carboxylate dehydrogenase: pruA.
  (4R)-4-Hydroxy-2-oxoglutarate <=> L-erythro-4-Hydroxyglutamate. D-Aspartate + (4R)-4-Hydroxy-2-oxoglutarate <=> Oxaloacetate + L-erythro-4-Hydroxyglutamate (R05053, EC 2.6.1.21). Catalysed by D-alanine transaminase: dat (QWY16_06840).
  Pyridoxine <=> Pyridoxine phosphate. ATP + Pyridoxine <=> ADP + Pyridoxine phosphate (R01909, EC 2.7.1.35). Catalysed by pyridoxine kinase: pdxK (QWY16_15735).
  Glycine <=> L-2-Amino-3-oxobutanoic acid. Acetyl-CoA + Glycine <=> CoA + L-2-Amino-3-oxobutanoic acid (R00371, EC 2.3.1.29). Catalysed by glycine C-acetyltransferase: QWY16_15780.
  Glycine <=> L-Threonine. L-Threonine <=> Glycine + Acetaldehyde (R00751, EC 4.1.2.48). Catalysed by threonine aldolase: QWY16_01485.
  L-Aspartate <=> D-Aspartate (R00491, EC 5.1.1.13). Catalysed by aspartate racemase: QWY16_18215.
  (S)-Lactate <=> Acetate. (S)-Lactate + Oxygen <=> Acetate + CO2 + H2O (R00319, EC 1.13.12.4). Catalysed by lactate 2-monooxygenase: QWY16_04065.
  Acetate <=> Acetyl adenylate. ATP + Acetate <=> Diphosphate + Acetyl adenylate (R00316, EC 6.2.1.1). Catalysed by acetyl-CoA synthetase: acsA, QWY16_07025.
  Acetyl adenylate <=> Acetyl-CoA. Acetyl adenylate + CoA <=> AMP + Acetyl-CoA (R00236, EC 6.2.1.1). Catalysed by acetyl-CoA synthetase: acsA, QWY16_07025.
  Acetaldehyde <=> Acetate. Acetaldehyde + NAD+ + H2O <=> Acetate + NADH + H+ (R00710, EC 1.2.1.3). Catalysed by aldehyde dehydrogenase (NAD+): QWY16_13645.
  Acetaldehyde <=> Acetate. Acetaldehyde + NADP+ + H2O <=> Acetate + NADPH + H+ (R00711, EC 1.2.1.-). Catalysed by aldehyde dehydrogenase: QWY16_16910.
  Methylphosphonate <=> alpha-D-Ribose 1-methylphosphonate 5-triphosphate. ATP + Methylphosphonate <=> alpha-D-Ribose 1-methylphosphonate 5-triphosphate + Adenine (R10185, EC 2.7.8.37). Catalysed by alpha-D-ribose 1-methylphosphonate 5-triphosphate synthase subunit PhnL: phnL (QWY16_18245); alpha-D-ribose 1-methylphosphonate 5-triphosphate synthase subunit PhnI: QWY16_18265; alpha-D-ribose 1-methylphosphonate 5-triphosphate synthase subunit PhnH: phnH (QWY16_18270); alpha-D-ribose 1-methylphosphonate 5-triphosphate synthase subunit PhnG: phnG (QWY16_18275).
  alpha-D-Ribose 1-methylphosphonate 5-triphosphate <=> alpha-D-Ribose 1-methylphosphonate 5-phosphate. alpha-D-Ribose 1-methylphosphonate 5-triphosphate + H2O <=> alpha-D-Ribose 1-methylphosphonate 5-phosphate + Diphosphate (R10186, EC 3.6.1.63). Catalysed by alpha-D-ribose 1-methylphosphonate 5-triphosphate diphosphatase: phnM (QWY16_18250).
  alpha-D-Ribose 1-methylphosphonate 5-phosphate <=> alpha-D-Ribose 1,2-cyclic phosphate 5-phosphate. alpha-D-Ribose 1-methylphosphonate 5-phosphate + S-Adenosyl-L-methionine + Reduced acceptor <=> alpha-D-Ribose 1,2-cyclic phosphate 5-phosphate + Methane + L-Methionine + 5'-Deoxyadenosine + Acceptor (R10204, EC 4.7.1.1). Catalysed by alpha-D-ribose 1-methylphosphonate 5-phosphate C-P lyase: QWY16_18260.
  (S)-Lactate <=> (R)-Lactate (R01450, EC 5.1.2.1). Catalysed by lactate racemase: larA (QWY16_17735).
  Pyruvate <=> (R)-Lactate. (R)-Lactate + 2 Ferricytochrome c <=> Pyruvate + 2 Ferrocytochrome c + 2 H+ (R00197, EC 1.1.2.4). Catalysed by D-lactate dehydrogenase (cytochrome): QWY16_10175.
  Pyruvate <=> Acetyl phosphate. Pyruvate + Orthophosphate + Oxygen <=> Acetyl phosphate + Hydrogen peroxide + CO2 (R00207, EC 1.2.3.3). Catalysed by pyruvate oxidase: QWY16_10325.
  Pyruvate <=> Acetyl-CoA. Pyruvate + CoA + NAD+ <=> Acetyl-CoA + CO2 + NADH + H+ (R00209, EC 1.2.1.104). Catalysed by pyruvate dehydrogenase E1 component subunit alpha: pdhA (QWY16_13410); pyruvate dehydrogenase E1 component subunit beta: QWY16_13405; dihydrolipoyl dehydrogenase: lpdA; pyruvate dehydrogenase E2 component (dihydrolipoyllysine-residue acetyltransferase): QWY16_04785, QWY16_12310, QWY16_13400.
  Pyruvate <=> L-Cysteine. L-Cysteine + H2O <=> Hydrogen sulfide + Pyruvate + Ammonia (R00782, EC 4.4.1.1, 4.4.1.13). Catalysed by cysteine-S-conjugate beta-lyase: metC; cysteine-S-conjugate beta-lyase: QWY16_14740; cystathionine gamma-lyase / homocysteine desulfhydrase: QWY16_15790.
  L-Cystine <=> Thiocysteine. L-Cystine + H2O <=> Pyruvate + Ammonia + Thiocysteine (R02408, EC 4.4.1.1, 4.4.1.13). Catalysed by cysteine-S-conjugate beta-lyase: metC; cysteine-S-conjugate beta-lyase: QWY16_14740; cystathionine gamma-lyase / homocysteine desulfhydrase: QWY16_15790.
  L-Cysteate <=> 3-Sulfopyruvate. L-Cysteate + 2-Oxoglutarate <=> 3-Sulfopyruvate + L-Glutamate (R02433, EC 2.6.1.1). Catalysed by aspartate aminotransferase: QWY16_11915.
  Pyruvate <=> D-Alanine. D-Alanine + 2-Oxoglutarate <=> Pyruvate + D-Glutamate (R01148, EC 2.6.1.21). Catalysed by D-alanine transaminase: dat.
  D-Alanine <=> D-Alanyl-D-alanine. ATP + 2 D-Alanine <=> ADP + Orthophosphate + D-Alanyl-D-alanine (R01150, EC 6.3.2.4). Catalysed by D-alanine-D-alanine ligase: QWY16_02670.
  Pyruvate <=> D-Alanine. D-Amino acid + Pyruvate <=> 2-Oxo acid + D-Alanine (R01344, EC 2.6.1.21). Catalysed by D-alanine transaminase: dat.
  Pyruvate <=> Mercaptopyruvate. Mercaptopyruvate + Thioredoxin <=> Hydrogen sulfide + Pyruvate + Thioredoxin disulfide (R03105, EC 2.8.1.2). Catalysed by thiosulfate/3-mercaptopyruvate sulfurtransferase: QWY16_11830.
  L-Cysteine <=> D-Cysteine (R00903, EC 5.1.1.10). Catalysed by amino-acid racemase: QWY16_16305.
  D-Cysteine <=> Pyruvate. D-Cysteine + H2O <=> Hydrogen sulfide + Ammonia + Pyruvate (R01874, EC 4.4.1.15). Catalysed by D-cysteine desulfhydrase: QWY16_12355.
  3-Sulfinylpyruvate <=> 3-Sulfino-L-alanine. 3-Sulfino-L-alanine + 2-Oxoglutarate <=> 3-Sulfinylpyruvate + L-Glutamate (R02619, EC 2.6.1.1). Catalysed by aspartate aminotransferase: QWY16_11915.
  L-Cysteine + [Enzyme]-cysteine <=> [Enzyme]-S-sulfanylcysteine. [Enzyme]-cysteine + L-Cysteine <=> [Enzyme]-S-sulfanylcysteine + L-Alanine (R07460, EC 2.8.1.7). Catalysed by cysteine desulfurase: QWY16_07015, QWY16_08045.
  Taurine <=> Sulfoacetaldehyde. Taurine + Pyruvate <=> Sulfoacetaldehyde + L-Alanine (R05652, EC 2.6.1.77). Catalysed by taurine-pyruvate aminotransferase: QWY16_04355.
  Mercaptopyruvate <=> L-Cysteine. L-Cysteine + 2-Oxoglutarate <=> Mercaptopyruvate + Glutamate (R00896, EC 2.6.1.1). Catalysed by aspartate aminotransferase: QWY16_11915.
  Phosphoenolpyruvate <=> Pyruvate. Nucleoside triphosphate + Pyruvate <=> NDP + Phosphoenolpyruvate (R02320, EC 2.7.1.40). Catalysed by pyruvate kinase: pyk.
  L-Threonine O-3-phosphate <=> D-1-Aminopropan-2-ol O-phosphate. L-Threonine O-3-phosphate <=> D-1-Aminopropan-2-ol O-phosphate + CO2 (R06530, EC 4.1.1.81). Catalysed by threonine-phosphate decarboxylase: cobD (QWY16_15625).
  Glyoxylate <=> Glycolate. Glycolate + NAD+ <=> Glyoxylate + NADH + H+ (R00717, EC 1.1.1.26). Catalysed by glyoxylate reductase: QWY16_16030.
  2-Oxoglutarate <=> Succinyl-CoA. 2-Oxoglutarate + CoA + NAD+ <=> Succinyl-CoA + CO2 + NADH + H+ (R08549, EC 1.2.1.105). Catalysed by 2-oxoglutarate dehydrogenase E1 component: QWY16_11485; dihydrolipoyl dehydrogenase: lpdA; 2-oxoglutarate dehydrogenase E2 component (dihydrolipoamide succinyltransferase): odhB.
  D-Glutamate <=> D-Glutamine. D-Glutamine + H2O <=> D-Glutamate + Ammonia (R01579, EC 3.5.1.2). Catalysed by glutaminase: QWY16_16215; phosphoribosylformylglycinamidine synthase subunit PurQ / glutaminase: purQ.
  L-Glutamine <=> D-Glutamine (R00579, EC 5.1.1.10). Catalysed by amino-acid racemase: QWY16_16305.
  (3S)-Citramalyl-CoA <=> (S)-2-Methylmalate. Succinyl-CoA + (S)-2-Methylmalate <=> Succinate + (3S)-Citramalyl-CoA (R03154, EC 2.8.3.22). Catalysed by itaconate CoA-transferase: QWY16_16460.
  trans,trans-Farnesyl diphosphate <=> Squalene. 2 trans,trans-Farnesyl diphosphate + NADPH + H+ <=> Squalene + 2 Diphosphate + NADP+ (R06223, EC 2.5.1.21). Catalysed by farnesyl-diphosphate farnesyltransferase: QWY16_02605, QWY16_18200.
  2-Hydroxy-2,4-pentadienoate <=> 2-Hydroxy-6-oxonona-2,4-diene-1,9-dioate. 2-Hydroxy-2,4-pentadienoate + Succinate <=> 2-Hydroxy-6-oxonona-2,4-diene-1,9-dioate + H2O (R02603, EC 3.7.1.14). Catalysed by 2-hydroxy-6-oxonona-2,4-dienedioate hydrolase: QWY16_03590.
  2-Hydroxy-2,4-pentadienoate <=> 2-Hydroxy-6-oxoocta-2,4,7-trienoate. 2-Hydroxy-6-oxoocta-2,4,7-trienoate + H2O <=> 2-Hydroxy-2,4-pentadienoate + Acrylic acid (R05362, EC 3.7.1.9). Catalysed by 2-hydroxymuconate-semialdehyde hydrolase: QWY16_10505, QWY16_10595, QWY16_17455, QWY16_17775.
  2-Hydroxy-6-oxoocta-2,4,7-trienoate <=> 3-Vinylcatechol. 3-Vinylcatechol + Oxygen <=> 2-Hydroxy-6-oxoocta-2,4,7-trienoate (R05404, EC 1.13.11.2). Catalysed by catechol 2,3-dioxygenase: QWY16_07670; catechol 2,3-dioxygenase: QWY16_02045.
  2-Methylpropanoyl-CoA <=> 2-Methylprop-2-enoyl-CoA. 2-Methylpropanoyl-CoA + Acceptor <=> 2-Methylprop-2-enoyl-CoA + Reduced acceptor (R02661, EC 1.3.8.1, 1.3.8.7). Catalysed by butyryl-CoA dehydrogenase: QWY16_15560; acyl-CoA dehydrogenase: QWY16_02375, QWY16_05700, QWY16_16455.
  (S)-3-Hydroxyisobutyrate <=> (S)-Methylmalonate semialdehyde. (S)-3-Hydroxyisobutyrate + NAD+ <=> (S)-Methylmalonate semialdehyde + NADH + H+ (R05066, EC 1.1.1.31). Catalysed by 3-hydroxyisobutyrate dehydrogenase: QWY16_04025.
  (S)-Methylmalonate semialdehyde <=> Propanoyl-CoA. (S)-Methylmalonate semialdehyde + CoA + NAD+ <=> Propanoyl-CoA + CO2 + NADH + H+ (R00935, EC 1.2.1.27). Catalysed by malonate-semialdehyde dehydrogenase (acetylating) / methylmalonate-semialdehyde dehydrogenase: QWY16_04350.
  (S)-Methylmalonate semialdehyde <=> Methylmalonate. (S)-Methylmalonate semialdehyde + NAD+ + H2O <=> Methylmalonate + NADH + H+ (R03869, EC 1.2.1.3). Catalysed by aldehyde dehydrogenase (NAD+): QWY16_13645.
  2-Methylpropanoyl-CoA <=> [Dihydrolipoyllysine-residue (2-methylpropanoyl)transferase] S-(2-methylpropanoyl)dihydrolipoyllysine. 2-Methylpropanoyl-CoA + Enzyme N6-(dihydrolipoyl)lysine <=> CoA + [Dihydrolipoyllysine-residue (2-methylpropanoyl)transferase] S-(2-methylpropanoyl)dihydrolipoyllysine (R02662, EC 2.3.1.168). Catalysed by 2-oxoisovalerate dehydrogenase E2 component (dihydrolipoyl transacylase): QWY16_08685.
  D-Phenylalanine <=> Phenylpyruvate. D-Phenylalanine + 2-Oxoglutarate <=> Phenylpyruvate + D-Glutamate (R01582, EC 2.6.1.21). Catalysed by D-alanine transaminase: dat.
  2-Phenylacetamide <=> Phenylacetic acid. 2-Phenylacetamide + H2O <=> Phenylacetic acid + Ammonia (R02540, EC 3.5.1.4). Catalysed by amidase: QWY16_03235, QWY16_04395, QWY16_05200, QWY16_14830, QWY16_16865.
  2,5-Dihydroxybenzoate <=> Maleylpyruvate. 2,5-Dihydroxybenzoate + Oxygen <=> Maleylpyruvate (R02656, EC 1.13.11.4). Catalysed by gentisate 1,2-dioxygenase: QWY16_02945.
  Mandelonitrile <=> Prunasin. Prunasin + H2O <=> Mandelonitrile + D-Glucose (R02558, EC 3.2.1.21). Catalysed by beta-glucosidase: QWY16_10495.
  Prunasin <=> Amygdalin. Prunasin + D-Glucose <=> Amygdalin + H2O (R02985, EC 3.2.1.21). Catalysed by beta-glucosidase: QWY16_10495.
  Quercetin <=> Isoquercitrin. Isoquercitrin + H2O <=> Quercetin + beta-D-Glucose (R13065, EC 3.2.1.21). Catalysed by beta-glucosidase: QWY16_10495.
  Itaconate <=> Itaconyl-CoA. ATP + Itaconate + CoA <=> ADP + Orthophosphate + Itaconyl-CoA (R02404, EC 6.2.1.5). Catalysed by succinyl-CoA synthetase alpha subunit: sucD; succinyl-CoA synthetase beta subunit: sucC.
  Itaconate <=> Itaconyl-CoA. Succinyl-CoA + Itaconate <=> Succinate + Itaconyl-CoA (R02407, EC 2.8.3.-). Catalysed by itaconate CoA-transferase: QWY16_16460.
  Glycerone phosphate <=> Methylglyoxal. Glycerone phosphate <=> Methylglyoxal + Orthophosphate (R01016, EC 4.2.3.3). Catalysed by methylglyoxal synthase: mgsA (QWY16_11960).
  GTP <=> Guanosine 3'-diphosphate 5'-triphosphate. ATP + GTP <=> AMP + Guanosine 3'-diphosphate 5'-triphosphate (R00429, EC 2.7.6.5). Catalysed by GTP diphosphokinase / guanosine-3',5'-bis(diphosphate) 3'-diphosphatase: QWY16_08000; GTP pyrophosphokinase: QWY16_13735.
  Guanosine 3'-diphosphate 5'-triphosphate <=> Guanosine 3',5'-bis(diphosphate). Guanosine 3'-diphosphate 5'-triphosphate + H2O <=> Guanosine 3',5'-bis(diphosphate) + Orthophosphate (R03409, EC 3.6.1.11, 3.6.1.40). Catalysed by exopolyphosphatase / guanosine-5'-triphosphate,3'-diphosphate pyrophosphatase: ppx (QWY16_00155).
  Guanosine 3',5'-bis(diphosphate) <=> GDP. Guanosine 3',5'-bis(diphosphate) + H2O <=> GDP + Diphosphate (R00336, EC 3.1.7.2). Catalysed by GTP diphosphokinase / guanosine-3',5'-bis(diphosphate) 3'-diphosphatase: QWY16_08000.
  GDP <=> GTP. GTP + Pyruvate <=> GDP + Phosphoenolpyruvate (R00430, EC 2.7.1.40). Catalysed by pyruvate kinase: pyk.
  Guanine <=> GMP. GMP + Diphosphate <=> Guanine + 5-Phospho-alpha-D-ribose 1-diphosphate (R01229, EC 2.4.2.22, 2.4.2.8). Catalysed by hypoxanthine phosphoribosyltransferase: hpt (QWY16_00335); xanthine phosphoribosyltransferase: QWY16_01535.
  Xanthine <=> Xanthosine 5'-phosphate. Xanthosine 5'-phosphate + Diphosphate <=> Xanthine + 5-Phospho-alpha-D-ribose 1-diphosphate (R02142, EC 2.4.2.22, 2.4.2.8). Catalysed by hypoxanthine phosphoribosyltransferase: hpt; xanthine phosphoribosyltransferase: QWY16_01535.
  Xanthosine <=> Xanthine. Xanthosine + Orthophosphate <=> Xanthine + alpha-D-Ribose 1-phosphate (R02297, EC 2.4.2.1). Catalysed by purine-nucleoside phosphorylase: deoD.
  dGTP <=> dGMP. dGTP + H2O <=> dGMP + Diphosphate (R01855, EC 3.6.1.-). Catalysed by XTP/dITP diphosphohydrolase: QWY16_07530.
  Deoxyguanosine <=> dGMP. ATP + Deoxyguanosine <=> ADP + dGMP (R01967, EC 2.7.1.113). Catalysed by deoxyguanosine kinase: QWY16_00095.
  Deoxyguanosine <=> Guanine. Deoxyguanosine + Orthophosphate <=> Guanine + 2-Deoxy-D-ribose 1-phosphate (R01969, EC 2.4.2.1). Catalysed by purine-nucleoside phosphorylase: deoD.
  Dihydrofolate <=> Folate. Dihydrofolate + NAD+ <=> Folate + NADH + H+ (R02235, EC 1.5.1.3). Catalysed by dihydrofolate reductase: QWY16_11565.
  Folate <=> Tetrahydrofolate. Tetrahydrofolate + 2 NAD+ <=> Folate + 2 NADH + 2 H+ (R00937, EC 1.5.1.3). Catalysed by dihydrofolate reductase: QWY16_11565.
  Folinic acid <=> 5,10-Methenyltetrahydrofolate. ATP + Folinic acid + H+ <=> ADP + Orthophosphate + 5,10-Methenyltetrahydrofolate (R02301, EC 6.3.3.2). Catalysed by 5-formyltetrahydrofolate cyclo-ligase: QWY16_08455.
  Tetrahydrofolate <=> 10-Formyltetrahydrofolate. L-Methionyl-tRNA + 10-Formyltetrahydrofolate <=> Tetrahydrofolate + N-Formylmethionyl-tRNA (R03940, EC 2.1.2.9). Catalysed by methionyl-tRNA formyltransferase: fmt (QWY16_12955).
  Tetrahydrofolate <=> 5,10-Methenyltetrahydrofolate. 5'-Phosphoribosylglycinamide + 5,10-Methenyltetrahydrofolate + H2O <=> 5'-Phosphoribosyl-N-formylglycinamide + Tetrahydrofolate (R04326, EC 2.1.2.2). Catalysed by phosphoribosylglycinamide formyltransferase 1: purN.
  Folate <=> Tetrahydrofolate. Tetrahydrofolate + 2 NADP+ <=> Folate + 2 NADPH + 2 H+ (R00940, EC 1.5.1.3). Catalysed by dihydrofolate reductase: QWY16_11565.
  Dihydrofolate <=> Folate. Dihydrofolate + NADP+ <=> Folate + NADPH + H+ (R02236, EC 1.5.1.3). Catalysed by dihydrofolate reductase: QWY16_11565.
  L-Methionine <=> Methanethiol. O-Acetyl-L-homoserine + Methanethiol <=> L-Methionine + Acetate (R00651, EC 2.5.1.49). Catalysed by O-acetylhomoserine (thiol)-lyase: QWY16_16100.
  Thiosulfate <=> Sulfite. Thiosulfate + Cyanide ion <=> Sulfite + Thiocyanate (R01931, EC 2.8.1.1). Catalysed by thiosulfate/3-mercaptopyruvate sulfurtransferase: QWY16_11830.
  P1,P4-Bis(5'-adenosyl)tetraphosphate <=> ADP. P1,P4-Bis(5'-adenosyl)tetraphosphate + H2O <=> 2 ADP (R00125, EC 3.6.1.41). Catalysed by bis(5'-nucleosyl)-tetraphosphatase (symmetrical): yqeK (QWY16_08150).
  Adenosine <=> Adenine. Adenosine + Orthophosphate <=> Adenine + alpha-D-Ribose 1-phosphate (R01561, EC 2.4.2.1). Catalysed by purine-nucleoside phosphorylase: deoD; purine-nucleoside/S-methyl-5'-thioadenosine phosphorylase / adenosine deaminase: pgeF.
  AMP <=> Adenine. AMP + Diphosphate <=> Adenine + 5-Phospho-alpha-D-ribose 1-diphosphate (R00190, EC 2.4.2.7). Catalysed by adenine phosphoribosyltransferase: QWY16_07985.
  3',5'-Cyclic AMP <=> AMP. 3',5'-Cyclic AMP + H2O <=> AMP (R00191, EC 3.1.4.53). Catalysed by 3',5'-cyclic-AMP phosphodiesterase: QWY16_10405.
  dATP <=> dADP. dATP + Pyruvate <=> dADP + Phosphoenolpyruvate (R01138, EC 2.7.1.40). Catalysed by pyruvate kinase: pyk.
  dADP <=> dAMP. ATP + dAMP <=> ADP + dADP (R01547, EC 2.7.4.3). Catalysed by adenylate kinase: QWY16_00780.
  Deoxyadenosine <=> Adenine. Deoxyadenosine + Orthophosphate <=> Adenine + 2-Deoxy-D-ribose 1-phosphate (R02557, EC 2.4.2.1). Catalysed by purine-nucleoside phosphorylase: deoD.
  dAMP <=> Deoxyadenosine. ATP + Deoxyadenosine <=> ADP + dAMP (R02089, EC 2.7.1.76). Catalysed by deoxyadenosine/deoxycytidine kinase: QWY16_00100.
  Dimethyl sulfone <=> Methanesulfonic acid. Dimethyl sulfone + 2 Reduced FMN + 2 Oxygen <=> Methanesulfonic acid + Formaldehyde + 2 FMN + 2 H2O (R10203, EC 1.14.14.35). Catalysed by dimethylsulfone monooxygenase: QWY16_01685.

Name of this pathway: Metabolic pathways - Planococcus shenhongbingii
KEGG pathway pshe01100
